Pyrimidine metabolism in Streptococcus pneumoniae (strain AP200) (part 7 of 8)
Subsystem of Path2Models BMID000000142041, a genome-scale metabolic model of Streptococcus pneumoniae (strain AP200). It holds 68 reactions and 4286 genes.
The model assigns no subsystems; reactions are grouped by the KEGG pathway of their KEGG reaction, so a group may be only a fragment of its pathway. Arrows are two-way because the pipeline did not curate directions.

(continued) or MetaCyc_GHDB_1300_MONOMER_1295 or MetaCyc_GHDB_1300_MONOMER_1296 or MetaCyc_GHDB_1300_MONOMER_1297 or MetaCyc_GHDB_1300_MONOMER_1298 or MetaCyc_GHDB_1300_MONOMER_1299 or MetaCyc_GHDB_1300_MONOMER_1300 or MetaCyc_GHDB_1300_MONOMER_1301 or MetaCyc_GHDB_1300_MONOMER_1302 or MetaCyc_GHDB_1300_MONOMER_1303 or MetaCyc_GHDB_1300_MONOMER_1304 or MetaCyc_GHDB_1300_MONOMER_1305 or MetaCyc_GHDB_1300_MONOMER_1306 or MetaCyc_GHDB_1300_MONOMER_1307 or MetaCyc_GHDB_1300_MONOMER_1308 or MetaCyc_GHDB_1300_MONOMER_1309 or MetaCyc_GHDB_1300_MONOMER_1310 or MetaCyc_GHDB_1300_MONOMER_1311 or MetaCyc_GHDB_1300_MONOMER_1312 or MetaCyc_GHDB_1300_MONOMER_1313 or MetaCyc_GHDB_1300_MONOMER_1314 or MetaCyc_GHDB_1300_MONOMER_1315 or MetaCyc_GHDB_1300_MONOMER_1316 or MetaCyc_GHDB_1300_MONOMER_1317 or MetaCyc_GHDB_1300_MONOMER_1318 or MetaCyc_GHDB_1300_MONOMER_1319 or MetaCyc_GHDB_1300_MONOMER_1320 or MetaCyc_GHDB_1300_MONOMER_1321 or MetaCyc_GHDB_1300_MONOMER_1322 or MetaCyc_GHDB_1300_MONOMER_1323 or MetaCyc_GHDB_1300_MONOMER_1324 or MetaCyc_GHDB_1300_MONOMER_1325 or MetaCyc_GHDB_1300_MONOMER_1326 or MetaCyc_GHDB_1300_MONOMER_1327 or MetaCyc_GHDB_1300_MONOMER_1328 or MetaCyc_GHDB_1300_MONOMER_1329 or MetaCyc_GHDB_1300_MONOMER_1330 or MetaCyc_GHDB_1300_MONOMER_1331 or MetaCyc_GHDB_1300_MONOMER_1332 or MetaCyc_GHDB_1300_MONOMER_1333 or MetaCyc_GHDB_1300_MONOMER_1334 or MetaCyc_GHDB_1300_MONOMER_1335 or MetaCyc_GHDB_1300_MONOMER_1336 or MetaCyc_GHDB_1300_MONOMER_1337 or MetaCyc_GHDB_1300_MONOMER_1338 or MetaCyc_GHDB_1300_MONOMER_1339 or MetaCyc_GHDB_1300_MONOMER_1340 or MetaCyc_GHDB_1300_MONOMER_1341 or MetaCyc_GHDB_1300_MONOMER_1342 or MetaCyc_GHDB_1300_MONOMER_1343 or MetaCyc_GHDB_1300_MONOMER_1344 or MetaCyc_GHDB_1300_MONOMER_1345 or MetaCyc_GHDB_1300_MONOMER_1346 or MetaCyc_GHDB_1300_MONOMER_1347 or MetaCyc_GHDB_1300_MONOMER_1348 or MetaCyc_GHDB_1300_MONOMER_1349 or MetaCyc_GHDB_1300_MONOMER_1350 or MetaCyc_GHDB_1300_MONOMER_1351 or MetaCyc_GHDB_1300_MONOMER_1352 or MetaCyc_GHDB_1300_MONOMER_1353 or MetaCyc_GHDB_1300_MONOMER_1354 or MetaCyc_GHDB_1300_MONOMER_1355 or MetaCyc_GHDB_1300_MONOMER_1356 or MetaCyc_GHDB_1300_MONOMER_1357 or MetaCyc_GHDB_1300_MONOMER_1358 or MetaCyc_GHDB_1300_MONOMER_1359 or MetaCyc_GHDB_1300_MONOMER_1360 or MetaCyc_GHDB_1300_MONOMER_1361 or MetaCyc_GHDB_1300_MONOMER_1362 or MetaCyc_GHDB_1300_MONOMER_1363 or MetaCyc_GHDB_1300_MONOMER_1364 or MetaCyc_GHDB_1300_MONOMER_1365 or MetaCyc_GHDB_1300_MONOMER_1366 or MetaCyc_GHDB_1300_MONOMER_1367 or MetaCyc_GHDB_1300_MONOMER_1368 or MetaCyc_GHDB_1300_MONOMER_1369 or MetaCyc_GHDB_1300_MONOMER_1370 or MetaCyc_GHDB_1300_MONOMER_1371 or MetaCyc_GHDB_1300_MONOMER_1372 or MetaCyc_GHDB_1300_MONOMER_1373 or MetaCyc_GHDB_1300_MONOMER_1374 or MetaCyc_GHDB_1300_MONOMER_1375 or MetaCyc_GHDB_1300_MONOMER_1376 or MetaCyc_GHDB_1300_MONOMER_1377 or MetaCyc_GHDB_1300_MONOMER_1378 or MetaCyc_GHDB_1300_MONOMER_1379 or MetaCyc_GHDB_1300_MONOMER_1380 or MetaCyc_GHDB_1300_MONOMER_1381 or MetaCyc_GHDB_1300_MONOMER_1382 or MetaCyc_GHDB_1300_MONOMER_1383 or MetaCyc_GHDB_1300_MONOMER_1384 or MetaCyc_GHDB_1300_MONOMER_1385 or MetaCyc_GHDB_1300_MONOMER_1386 or MetaCyc_GHDB_1300_MONOMER_1387 or MetaCyc_GHDB_1300_MONOMER_1388 or MetaCyc_GHDB_1300_MONOMER_1389 or MetaCyc_GHDB_1300_MONOMER_1390 or MetaCyc_GHDB_1300_MONOMER_1391 or MetaCyc_GHDB_1300_MONOMER_1392 or MetaCyc_GHDB_1300_MONOMER_1393 or MetaCyc_GHDB_1300_MONOMER_1394 or MetaCyc_GHDB_1300_MONOMER_1395 or MetaCyc_GHDB_1300_MONOMER_1396 or MetaCyc_GHDB_1300_MONOMER_1397 or MetaCyc_GHDB_1300_MONOMER_1398 or MetaCyc_GHDB_1300_MONOMER_1399 or MetaCyc_GHDB_1300_MONOMER_1400 or MetaCyc_GHDB_1300_MONOMER_1401 or MetaCyc_GHDB_1300_MONOMER_1402 or MetaCyc_GHDB_1300_MONOMER_1403 or MetaCyc_GHDB_1300_MONOMER_1404 or MetaCyc_GHDB_1300_MONOMER_1405 or MetaCyc_GHDB_1300_MONOMER_1406 or MetaCyc_GHDB_1300_MONOMER_1407 or MetaCyc_GHDB_1300_MONOMER_1408 or MetaCyc_GHDB_1300_MONOMER_1409 or MetaCyc_GHDB_1300_MONOMER_1410 or MetaCyc_GHDB_1300_MONOMER_1411 or MetaCyc_GHDB_1300_MONOMER_1412 or MetaCyc_GHDB_1300_MONOMER_1413 or MetaCyc_GHDB_1300_MONOMER_1414 or MetaCyc_GHDB_1300_MONOMER_1415 or MetaCyc_GHDB_1300_MONOMER_1416 or MetaCyc_GHDB_1300_MONOMER_1417 or MetaCyc_GHDB_1300_MONOMER_1418 or MetaCyc_GHDB_1300_MONOMER_1419 or MetaCyc_GHDB_1300_MONOMER_1420 or MetaCyc_GHDB_1300_MONOMER_1421 or MetaCyc_GHDB_1300_MONOMER_1422 or MetaCyc_GHDB_1300_MONOMER_1423 or MetaCyc_GHDB_1300_MONOMER_1424 or MetaCyc_GHDB_1300_MONOMER_1425 or MetaCyc_GHDB_1300_MONOMER_1426 or MetaCyc_GHDB_1300_MONOMER_1427 or MetaCyc_GHDB_1300_MONOMER_1428 or MetaCyc_GHDB_1300_MONOMER_1429 or MetaCyc_GHDB_1300_MONOMER_1430 or MetaCyc_GHDB_1300_MONOMER_1431 or MetaCyc_GHDB_1300_MONOMER_1432 or MetaCyc_GHDB_1300_MONOMER_1433 or MetaCyc_GHDB_1300_MONOMER_1434 or MetaCyc_GHDB_1300_MONOMER_1435 or MetaCyc_GHDB_1300_MONOMER_1436 or MetaCyc_GHDB_1300_MONOMER_1437 or MetaCyc_GHDB_1300_MONOMER_1438 or MetaCyc_GHDB_1300_MONOMER_1439 or MetaCyc_GHDB_1300_MONOMER_1440 or MetaCyc_GHDB_1300_MONOMER_1441 or MetaCyc_GHDB_1300_MONOMER_1442 or MetaCyc_GHDB_1300_MONOMER_1443 or MetaCyc_GHDB_1300_MONOMER_1444 or MetaCyc_GHDB_1300_MONOMER_1445 or MetaCyc_GHDB_1300_MONOMER_1446 or MetaCyc_GHDB_1300_MONOMER_1447 or MetaCyc_GHDB_1300_MONOMER_1448 or MetaCyc_GHDB_1300_MONOMER_1449 or MetaCyc_GHDB_1300_MONOMER_1450 or MetaCyc_GHDB_1300_MONOMER_1451 or MetaCyc_GHDB_1300_MONOMER_1452 or MetaCyc_GHDB_1300_MONOMER_1453 or MetaCyc_GHDB_1300_MONOMER_1454 or MetaCyc_GHDB_1300_MONOMER_1455 or MetaCyc_GHDB_1300_MONOMER_1456 or MetaCyc_GHDB_1300_MONOMER_1457 or MetaCyc_GHDB_1300_MONOMER_1458 or MetaCyc_GHDB_1300_MONOMER_1459 or MetaCyc_GHDB_1300_MONOMER_1460 or MetaCyc_GHDB_1300_MONOMER_1461 or MetaCyc_GHDB_1300_MONOMER_1462 or MetaCyc_GHDB_1300_MONOMER_1463 or MetaCyc_GHDB_1300_MONOMER_1464 or MetaCyc_GHDB_1300_MONOMER_1465 or MetaCyc_GHDB_1300_MONOMER_1466 or MetaCyc_GHDB_1300_MONOMER_1467 or MetaCyc_GHDB_1300_MONOMER_1468 or MetaCyc_GHDB_1300_MONOMER_1469 or MetaCyc_GHDB_1300_MONOMER_1470 or MetaCyc_GHDB_1300_MONOMER_1471 or MetaCyc_GHDB_1300_MONOMER_1472 or MetaCyc_GHDB_1300_MONOMER_1473 or MetaCyc_GHDB_1300_MONOMER_1474 or MetaCyc_GHDB_1300_MONOMER_1475 or MetaCyc_GHDB_1300_MONOMER_1476 or MetaCyc_GHDB_1300_MONOMER_1477 or MetaCyc_GHDB_1300_MONOMER_1478 or MetaCyc_GHDB_1300_MONOMER_1479 or MetaCyc_GHDB_1300_MONOMER_1480 or MetaCyc_GHDB_1300_MONOMER_1481 or MetaCyc_GHDB_1300_MONOMER_1482 or MetaCyc_GHDB_1300_MONOMER_1483 or MetaCyc_GHDB_1300_MONOMER_1484 or MetaCyc_GHDB_1300_MONOMER_1485 or MetaCyc_GHDB_1300_MONOMER_1486 or MetaCyc_GHDB_1300_MONOMER_1487 or MetaCyc_GHDB_1300_MONOMER_1488 or MetaCyc_GHDB_1300_MONOMER_1489 or MetaCyc_GHDB_1300_MONOMER_1490 or MetaCyc_GHDB_1300_MONOMER_1491 or MetaCyc_GHDB_1300_MONOMER_1492 or MetaCyc_GHDB_1300_MONOMER_1493 or MetaCyc_GHDB_1300_MONOMER_1494 or MetaCyc_GHDB_1300_MONOMER_1495 or MetaCyc_GHDB_1300_MONOMER_1496 or MetaCyc_GHDB_1300_MONOMER_1497 or MetaCyc_GHDB_1300_MONOMER_1498 or MetaCyc_GHDB_1300_MONOMER_1499 or MetaCyc_GHDB_1300_MONOMER_1500 or MetaCyc_GHDB_1300_MONOMER_1501 or MetaCyc_GHDB_1300_MONOMER_1502 or MetaCyc_GHDB_1300_MONOMER_1503 or MetaCyc_GHDB_1300_MONOMER_1504 or MetaCyc_GHDB_1300_MONOMER_1505 or MetaCyc_GHDB_1300_MONOMER_1506 or MetaCyc_GHDB_1300_MONOMER_1507 or MetaCyc_GHDB_1300_MONOMER_1508 or MetaCyc_GHDB_1300_MONOMER_1509 or MetaCyc_GHDB_1300_MONOMER_1510 or MetaCyc_GHDB_1300_MONOMER_1511 or MetaCyc_GHDB_1300_MONOMER_1512 or MetaCyc_GHDB_1300_MONOMER_1513 or MetaCyc_GHDB_1300_MONOMER_1514 or MetaCyc_GHDB_1300_MONOMER_1515 or MetaCyc_GHDB_1300_MONOMER_1516 or MetaCyc_GHDB_1300_MONOMER_1517 or MetaCyc_GHDB_1300_MONOMER_1518 or MetaCyc_GHDB_1300_MONOMER_1519 or MetaCyc_GHDB_1300_MONOMER_1520 or MetaCyc_GHDB_1300_MONOMER_1521 or MetaCyc_GHDB_1300_MONOMER_1522 or MetaCyc_GHDB_1300_MONOMER_1523 or MetaCyc_GHDB_1300_MONOMER_1524 or MetaCyc_GHDB_1300_MONOMER_1525 or MetaCyc_GHDB_1300_MONOMER_1526 or MetaCyc_GHDB_1300_MONOMER_1527 or MetaCyc_GHDB_1300_MONOMER_1528 or MetaCyc_GHDB_1300_MONOMER_1529 or MetaCyc_GHDB_1300_MONOMER_1530 or MetaCyc_GHDB_1300_MONOMER_1531 or MetaCyc_GHDB_1300_MONOMER_1532 or MetaCyc_GHDB_1300_MONOMER_1533 or MetaCyc_GHDB_1300_MONOMER_1534 or MetaCyc_GHDB_1300_MONOMER_1535 or MetaCyc_GHDB_1300_MONOMER_1536 or MetaCyc_GHDB_1300_MONOMER_1537 or MetaCyc_GHDB_1300_MONOMER_1538 or MetaCyc_GHDB_1300_MONOMER_1539 or MetaCyc_GHDB_1300_MONOMER_1540 or MetaCyc_GHDB_1300_MONOMER_1541 or MetaCyc_GHDB_1300_MONOMER_1542 or MetaCyc_GHDB_1300_MONOMER_1543 or MetaCyc_GHDB_1300_MONOMER_1544 or MetaCyc_GHDB_1300_MONOMER_1545 or MetaCyc_GHDB_1300_MONOMER_1546 or MetaCyc_GHDB_1300_MONOMER_1547 or MetaCyc_GHDB_1300_MONOMER_1548 or MetaCyc_GHDB_1300_MONOMER_1549 or MetaCyc_GHDB_1300_MONOMER_1550 or MetaCyc_GHDB_1300_MONOMER_1551 or MetaCyc_GHDB_1300_MONOMER_1552 or MetaCyc_GHDB_1300_MONOMER_1553 or MetaCyc_GHDB_1300_MONOMER_1554 or MetaCyc_GHDB_1300_MONOMER_1555 or MetaCyc_GHDB_1300_MONOMER_1556 or MetaCyc_GHDB_1300_MONOMER_1557 or MetaCyc_GHDB_1300_MONOMER_1558 or MetaCyc_GHDB_1300_MONOMER_1559 or MetaCyc_GHDB_1300_MONOMER_1560 or MetaCyc_GHDB_1300_MONOMER_1561 or MetaCyc_GHDB_1300_MONOMER_1562 or MetaCyc_GHDB_1300_MONOMER_1563 or MetaCyc_GHDB_1300_MONOMER_1564 or MetaCyc_GHDB_1300_MONOMER_1565 or MetaCyc_GHDB_1300_MONOMER_1566 or MetaCyc_GHDB_1300_MONOMER_1567 or MetaCyc_GHDB_1300_MONOMER_1568 or MetaCyc_GHDB_1300_MONOMER_1569 or MetaCyc_GHDB_1300_MONOMER_1570 or MetaCyc_GHDB_1300_MONOMER_1571 or MetaCyc_GHDB_1300_MONOMER_1572 or MetaCyc_GHDB_1300_MONOMER_1573 or MetaCyc_GHDB_1300_MONOMER_1574 or MetaCyc_GHDB_1300_MONOMER_1575 or MetaCyc_GHDB_1300_MONOMER_1576 or MetaCyc_GHDB_1300_MONOMER_1577 or MetaCyc_GHDB_1300_MONOMER_1578 or MetaCyc_GHDB_1300_MONOMER_1579 or MetaCyc_GHDB_1300_MONOMER_1580 or MetaCyc_GHDB_1300_MONOMER_1581 or MetaCyc_GHDB_1300_MONOMER_1582 or MetaCyc_GHDB_1300_MONOMER_1583 or MetaCyc_GHDB_1300_MONOMER_1584 or MetaCyc_GHDB_1300_MONOMER_1585 or MetaCyc_GHDB_1300_MONOMER_1586 or MetaCyc_GHDB_1300_MONOMER_1587 or MetaCyc_GHDB_1300_MONOMER_1588 or MetaCyc_GHDB_1300_MONOMER_1589 or MetaCyc_GHDB_1300_MONOMER_1590 or MetaCyc_GHDB_1300_MONOMER_1591 or MetaCyc_GHDB_1300_MONOMER_1592 or MetaCyc_GHDB_1300_MONOMER_1593 or MetaCyc_GHDB_1300_MONOMER_1594 or MetaCyc_GHDB_1300_MONOMER_1595 or MetaCyc_GHDB_1300_MONOMER_1596 or MetaCyc_GHDB_1300_MONOMER_1597 or MetaCyc_GHDB_1300_MONOMER_1598 or MetaCyc_GHDB_1300_MONOMER_1599 or MetaCyc_GHDB_1300_MONOMER_1600 or MetaCyc_GHDB_1300_MONOMER_1601 or MetaCyc_GHDB_1300_MONOMER_1602 or MetaCyc_GHDB_1300_MONOMER_1603 or MetaCyc_GHDB_1300_MONOMER_1604 or MetaCyc_GHDB_1300_MONOMER_1605 or MetaCyc_GHDB_1300_MONOMER_1606 or MetaCyc_GHDB_1300_MONOMER_1607 or MetaCyc_GHDB_1300_MONOMER_1608 or MetaCyc_GHDB_1300_MONOMER_1609 or MetaCyc_GHDB_1300_MONOMER_1610 or MetaCyc_GHDB_1300_MONOMER_1611 or MetaCyc_GHDB_1300_MONOMER_1612 or MetaCyc_GHDB_1300_MONOMER_1613 or MetaCyc_GHDB_1300_MONOMER_1614 or MetaCyc_GHDB_1300_MONOMER_1615 or MetaCyc_GHDB_1300_MONOMER_1616 or MetaCyc_GHDB_1300_MONOMER_1617 or MetaCyc_GHDB_1300_MONOMER_1618 or MetaCyc_GHDB_1300_MONOMER_1619 or MetaCyc_GHDB_1300_MONOMER_1620 or MetaCyc_GHDB_1300_MONOMER_1621 or MetaCyc_GHDB_1300_MONOMER_1622 or MetaCyc_GHDB_1300_MONOMER_1623 or MetaCyc_GHDB_1300_MONOMER_1624 or MetaCyc_GHDB_1300_MONOMER_1625 or MetaCyc_GHDB_1300_MONOMER_1626 or MetaCyc_GHDB_1300_MONOMER_1627 or MetaCyc_GHDB_1300_MONOMER_1628 or MetaCyc_GHDB_1300_MONOMER_1629 or MetaCyc_GHDB_1300_MONOMER_1630 or MetaCyc_GHDB_1300_MONOMER_1631 or MetaCyc_GHDB_1300_MONOMER_1632 or MetaCyc_GHDB_1300_MONOMER_1633 or MetaCyc_GHDB_1300_MONOMER_1634 or MetaCyc_GHDB_1300_MONOMER_1635 or MetaCyc_GHDB_1300_MONOMER_1636 or MetaCyc_GHDB_1300_MONOMER_1637 or MetaCyc_GHDB_1300_MONOMER_1638 or MetaCyc_GHDB_1300_MONOMER_1639 or MetaCyc_GHDB_1300_MONOMER_1640 or MetaCyc_GHDB_1300_MONOMER_1641 or MetaCyc_GHDB_1300_MONOMER_1642 or MetaCyc_GHDB_1300_MONOMER_1643 or MetaCyc_GHDB_1300_MONOMER_1644 or MetaCyc_GHDB_1300_MONOMER_1645 or MetaCyc_GHDB_1300_MONOMER_1646 or MetaCyc_GHDB_1300_MONOMER_1647 or MetaCyc_GHDB_1300_MONOMER_1648 or MetaCyc_GHDB_1300_MONOMER_1649 or MetaCyc_GHDB_1300_MONOMER_1650 or MetaCyc_GHDB_1300_MONOMER_1651 or MetaCyc_GHDB_1300_MONOMER_1652 or MetaCyc_GHDB_1300_MONOMER_1653 or MetaCyc_GHDB_1300_MONOMER_1654 or MetaCyc_GHDB_1300_MONOMER_1655 or MetaCyc_GHDB_1300_MONOMER_1656 or MetaCyc_GHDB_1300_MONOMER_1657 or MetaCyc_GHDB_1300_MONOMER_1658 or MetaCyc_GHDB_1300_MONOMER_1659 or MetaCyc_GHDB_1300_MONOMER_1660 or MetaCyc_GHDB_1300_MONOMER_1661 or MetaCyc_GHDB_1300_MONOMER_1662 or MetaCyc_GHDB_1300_MONOMER_1663 or MetaCyc_GHDB_1300_MONOMER_1664 or MetaCyc_GHDB_1300_MONOMER_1665 or MetaCyc_GHDB_1300_MONOMER_1666 or MetaCyc_GHDB_1300_MONOMER_1667 or MetaCyc_GHDB_1300_MONOMER_1668 or MetaCyc_GHDB_1300_MONOMER_1669 or MetaCyc_GHDB_1300_MONOMER_1670 or MetaCyc_GHDB_1300_MONOMER_1671 or MetaCyc_GHDB_1300_MONOMER_1672 or MetaCyc_GHDB_1300_MONOMER_1673 or MetaCyc_GHDB_1300_MONOMER_1674 or MetaCyc_GHDB_1300_MONOMER_1675 or MetaCyc_GHDB_1300_MONOMER_1676 or MetaCyc_GHDB_1300_MONOMER_1677 or MetaCyc_GHDB_1300_MONOMER_1678 or MetaCyc_GHDB_1300_MONOMER_1679 or MetaCyc_GHDB_1300_MONOMER_1680 or MetaCyc_GHDB_1300_MONOMER_1681 or MetaCyc_GHDB_1300_MONOMER_1682 or MetaCyc_GHDB_1300_MONOMER_1683 or MetaCyc_GHDB_1300_MONOMER_1684 or MetaCyc_GHDB_1300_MONOMER_1685 or MetaCyc_GHDB_1300_MONOMER_1686 or MetaCyc_GHDB_1300_MONOMER_1687 or MetaCyc_GHDB_1300_MONOMER_1688 or MetaCyc_GHDB_1300_MONOMER_1689 or MetaCyc_GHDB_1300_MONOMER_1690 or MetaCyc_GHDB_1300_MONOMER_1691 or MetaCyc_GHDB_1300_MONOMER_1692 or MetaCyc_GHDB_1300_MONOMER_1693 or MetaCyc_GHDB_1300_MONOMER_1694 or MetaCyc_GHDB_1300_MONOMER_1695 or MetaCyc_GHDB_1300_MONOMER_1696 or MetaCyc_GHDB_1300_MONOMER_1697 or MetaCyc_GHDB_1300_MONOMER_1698 or MetaCyc_GHDB_1300_MONOMER_1699 or MetaCyc_GHDB_1300_MONOMER_1700 or MetaCyc_GHDB_1300_MONOMER_1701 or MetaCyc_GHDB_1300_MONOMER_1702 or MetaCyc_GHDB_1300_MONOMER_1703 or MetaCyc_GHDB_1300_MONOMER_1704 or MetaCyc_GHDB_1300_MONOMER_1705 or MetaCyc_GHDB_1300_MONOMER_1706 or MetaCyc_GHDB_1300_MONOMER_1707 or MetaCyc_GHDB_1300_MONOMER_1708 or MetaCyc_GHDB_1300_MONOMER_1709 or MetaCyc_GHDB_1300_MONOMER_1710 or MetaCyc_GHDB_1300_MONOMER_1711 or MetaCyc_GHDB_1300_MONOMER_1712 or MetaCyc_GHDB_1300_MONOMER_1713 or MetaCyc_GHDB_1300_MONOMER_1714 or MetaCyc_GHDB_1300_MONOMER_1715 or MetaCyc_GHDB_1300_MONOMER_1716 or MetaCyc_GHDB_1300_MONOMER_1717 or MetaCyc_GHDB_1300_MONOMER_1718 or MetaCyc_GHDB_1300_MONOMER_1719 or MetaCyc_GHDB_1300_MONOMER_1720 or MetaCyc_GHDB_1300_MONOMER_1721 or MetaCyc_GHDB_1300_MONOMER_1722 or MetaCyc_GHDB_1300_MONOMER_1723 or MetaCyc_GHDB_1300_MONOMER_1724 or MetaCyc_GHDB_1300_MONOMER_1725 or MetaCyc_GHDB_1300_MONOMER_1726 or MetaCyc_GHDB_1300_MONOMER_1727 or MetaCyc_GHDB_1300_MONOMER_1728 or MetaCyc_GHDB_1300_MONOMER_1729 or MetaCyc_GHDB_1300_MONOMER_1730 or MetaCyc_GHDB_1300_MONOMER_1731 or MetaCyc_GHDB_1300_MONOMER_1732 or MetaCyc_GHDB_1300_MONOMER_1733 or MetaCyc_GHDB_1300_MONOMER_1734 or MetaCyc_GHDB_1300_MONOMER_1735 or MetaCyc_GHDB_1300_MONOMER_1736 or MetaCyc_GHDB_1300_MONOMER_1737 or MetaCyc_GHDB_1300_MONOMER_1738 or MetaCyc_GHDB_1300_MONOMER_1739 or MetaCyc_GHDB_1300_MONOMER_1740 or MetaCyc_GHDB_1300_MONOMER_1741 or MetaCyc_GHDB_1300_MONOMER_1742 or MetaCyc_GHDB_1300_MONOMER_1743 or MetaCyc_GHDB_1300_MONOMER_1744 or MetaCyc_GHDB_1300_MONOMER_1745 or MetaCyc_GHDB_1300_MONOMER_1746 or MetaCyc_GHDB_1300_MONOMER_1747 or MetaCyc_GHDB_1300_MONOMER_1748 or MetaCyc_GHDB_1300_MONOMER_1749 or MetaCyc_GHDB_1300_MONOMER_1750 or MetaCyc_GHDB_1300_MONOMER_1751 or MetaCyc_GHDB_1300_MONOMER_1752 or MetaCyc_GHDB_1300_MONOMER_1753 or MetaCyc_GHDB_1300_MONOMER_1754 or MetaCyc_GHDB_1300_MONOMER_1755 or MetaCyc_GHDB_1300_MONOMER_1756 or MetaCyc_GHDB_1300_MONOMER_1757 or MetaCyc_GHDB_1300_MONOMER_1758 or MetaCyc_GHDB_1300_MONOMER_1759 or MetaCyc_GHDB_1300_MONOMER_1760 or MetaCyc_GHDB_1300_MONOMER_1761 or MetaCyc_GHDB_1300_MONOMER_1762 or MetaCyc_GHDB_1300_MONOMER_1763 or MetaCyc_GHDB_1300_MONOMER_1764 or MetaCyc_GHDB_1300_MONOMER_1765 or MetaCyc_GHDB_1300_MONOMER_1766 or MetaCyc_GHDB_1300_MONOMER_1767 or MetaCyc_GHDB_1300_MONOMER_1768 or MetaCyc_GHDB_1300_MONOMER_1769 or MetaCyc_GHDB_1300_MONOMER_1770 or MetaCyc_GHDB_1300_MONOMER_1771 or MetaCyc_GHDB_1300_MONOMER_1772 or MetaCyc_GHDB_1300_MONOMER_1773 or MetaCyc_GHDB_1300_MONOMER_1774 or MetaCyc_GHDB_1300_MONOMER_1775 or MetaCyc_GHDB_1300_MONOMER_1776 or MetaCyc_GHDB_1300_MONOMER_1777 or MetaCyc_GHDB_1300_MONOMER_1778 or MetaCyc_GHDB_1300_MONOMER_1779 or MetaCyc_GHDB_1300_MONOMER_1780 or MetaCyc_GHDB_1300_MONOMER_1781 or MetaCyc_GHDB_1300_MONOMER_1782 or MetaCyc_GHDB_1300_MONOMER_1783 or MetaCyc_GHDB_1300_MONOMER_1784 or MetaCyc_GHDB_1300_MONOMER_1785 or MetaCyc_GHDB_1300_MONOMER_1786 or MetaCyc_GHDB_1300_MONOMER_1787 or MetaCyc_GHDB_1300_MONOMER_1788 or MetaCyc_GHDB_1300_MONOMER_1789 or MetaCyc_GHDB_1300_MONOMER_1790 or MetaCyc_GHDB_1300_MONOMER_1791 or MetaCyc_GHDB_1300_MONOMER_1792 or MetaCyc_GHDB_1300_MONOMER_1793 or MetaCyc_GHDB_1300_MONOMER_1794 or MetaCyc_GHDB_1300_MONOMER_1795 or MetaCyc_GHDB_1300_MONOMER_1796 or MetaCyc_GHDB_1300_MONOMER_1797 or MetaCyc_GHDB_1300_MONOMER_1798 or MetaCyc_GHDB_1300_MONOMER_1799 or MetaCyc_GHDB_1300_MONOMER_1800 or MetaCyc_GHDB_1300_MONOMER_1801 or MetaCyc_GHDB_1300_MONOMER_1802 or MetaCyc_GHDB_1300_MONOMER_1803 or MetaCyc_GHDB_1300_MONOMER_1804 or MetaCyc_GHDB_1300_MONOMER_1805 or MetaCyc_GHDB_1300_MONOMER_1806 or MetaCyc_GHDB_1300_MONOMER_1807 or MetaCyc_GHDB_1300_MONOMER_1808 or MetaCyc_GHDB_1300_MONOMER_1809 or MetaCyc_GHDB_1300_MONOMER_1810 or MetaCyc_GHDB_1300_MONOMER_1811 or MetaCyc_GHDB_1300_MONOMER_1812 or MetaCyc_GHDB_1300_MONOMER_1813 or MetaCyc_GHDB_1300_MONOMER_1814 or MetaCyc_GHDB_1300_MONOMER_1815 or MetaCyc_GHDB_1300_MONOMER_1816 or MetaCyc_GHDB_1300_MONOMER_1817 or MetaCyc_GHDB_1300_MONOMER_1818 or MetaCyc_GHDB_1300_MONOMER_1819 or MetaCyc_GHDB_1300_MONOMER_1820 or MetaCyc_GHDB_1300_MONOMER_1821 or MetaCyc_GHDB_1300_MONOMER_1822 or MetaCyc_GHDB_1300_MONOMER_1823 or MetaCyc_GHDB_1300_MONOMER_1824 or MetaCyc_GHDB_1300_MONOMER_1825 or MetaCyc_GHDB_1300_MONOMER_1826 or MetaCyc_GHDB_1300_MONOMER_1827 or MetaCyc_GHDB_1300_MONOMER_1828 or MetaCyc_GHDB_1300_MONOMER_1829 or MetaCyc_GHDB_1300_MONOMER_1830 or MetaCyc_GHDB_1300_MONOMER_1831 or MetaCyc_GHDB_1300_MONOMER_1832 or MetaCyc_GHDB_1300_MONOMER_1833 or MetaCyc_GHDB_1300_MONOMER_1834 or MetaCyc_GHDB_1300_MONOMER_1835 or MetaCyc_GHDB_1300_MONOMER_1836 or MetaCyc_GHDB_1300_MONOMER_1837 or MetaCyc_GHDB_1300_MONOMER_1838 or MetaCyc_GHDB_1300_MONOMER_1839 or MetaCyc_GHDB_1300_MONOMER_1840 or MetaCyc_GHDB_1300_MONOMER_1841 or MetaCyc_GHDB_1300_MONOMER_1842 or MetaCyc_GHDB_1300_MONOMER_1843 or MetaCyc_GHDB_1300_MONOMER_1844 or MetaCyc_GHDB_1300_MONOMER_1845 or MetaCyc_GHDB_1300_MONOMER_1846 or MetaCyc_GHDB_1300_MONOMER_1847 or MetaCyc_GHDB_1300_MONOMER_1848 or MetaCyc_GHDB_1300_MONOMER_1849 or MetaCyc_GHDB_1300_MONOMER_1850 or MetaCyc_GHDB_1300_MONOMER_1851 or MetaCyc_GHDB_1300_MONOMER_1852 or MetaCyc_GHDB_1300_MONOMER_1853 or MetaCyc_GHDB_1300_MONOMER_1854 or MetaCyc_GHDB_1300_MONOMER_1855 or MetaCyc_GHDB_1300_MONOMER_1856 or MetaCyc_GHDB_1300_MONOMER_1857 or MetaCyc_GHDB_1300_MONOMER_1858 or MetaCyc_GHDB_1300_MONOMER_1859 or MetaCyc_GHDB_1300_MONOMER_1860 or MetaCyc_GHDB_1300_MONOMER_1861 or MetaCyc_GHDB_1300_MONOMER_1862 or MetaCyc_GHDB_1300_MONOMER_1863 or MetaCyc_GHDB_1300_MONOMER_1864 or MetaCyc_GHDB_1300_MONOMER_1865 or MetaCyc_GHDB_1300_MONOMER_1866 or MetaCyc_GHDB_1300_MONOMER_1867 or MetaCyc_GHDB_1300_MONOMER_1868 or MetaCyc_GHDB_1300_MONOMER_1869 or MetaCyc_GHDB_1300_MONOMER_1870 or MetaCyc_GHDB_1300_MONOMER_1871 or MetaCyc_GHDB_1300_MONOMER_1872 or MetaCyc_GHDB_1300_MONOMER_1873 or MetaCyc_GHDB_1300_MONOMER_1874 or MetaCyc_GHDB_1300_MONOMER_1875 or MetaCyc_GHDB_1300_MONOMER_1876 or MetaCyc_GHDB_1300_MONOMER_1877 or MetaCyc_GHDB_1300_MONOMER_1878 or MetaCyc_GHDB_1300_MONOMER_1879 or MetaCyc_GHDB_1300_MONOMER_1880 or MetaCyc_GHDB_1300_MONOMER_1881